# Degradation of aromatic compounds - Neoarius graeffei (lesser salmon catfish)
KEGG pathway ngra01220
Organism: Neoarius graeffei (lesser salmon catfish) (Eukaryotes > Animals > Fishes > Siluriformes)
Derived from the reference map by orthology, which does not show that the pathway is active here.
Class: Pathway map

## Reactions
  epsilon-Caprolactone => 6-Hydroxyhexanoic acid. epsilon-Caprolactone + H2O <=> 6-Hydroxyhexanoic acid (R03751, EC 3.1.1.17). Catalysed by gluconolactonase: rgn (132884289).
  6-Hydroxyhexanoic acid => Adipate semialdehyde. 6-Hydroxyhexanoic acid + NADP+ <=> Adipate semialdehyde + NADPH + H+ (R05231, EC 1.1.1.2). Catalysed by alcohol dehydrogenase (NADP+): akr1a1b (132885358).
  1-Hydroxymethylnaphthalene => 1-Naphthaldehyde. 1-Hydroxymethylnaphthalene + NAD+ <=> 1-Naphthaldehyde + NADH + H+ (R06917, EC 1.1.1.1). Catalysed by S-(hydroxymethyl)glutathione dehydrogenase / alcohol dehydrogenase: 132889319, 132890390, 132890391, 132890392, 132890393, 132890394, 132890395, 132890396, 132890397, 132890398, adh5 (132890403).
  (2-Naphthyl)methanol => 2-Naphthaldehyde. (2-Naphthyl)methanol + NAD+ <=> 2-Naphthaldehyde + NADH + H+ (R06927, EC 1.1.1.1). Catalysed by S-(hydroxymethyl)glutathione dehydrogenase / alcohol dehydrogenase: 132889319, 132890390, 132890391, 132890392, 132890393, 132890394, 132890395, 132890396, 132890397, 132890398, adh5.
